CP069317 (sDiegoMart/coralme): Tyrosine, Tryptophan, and Phenylalanine Metabolism
Organism: an organism or community that the file does not name
19 reactions and 16 genes.
The model file names no subsystems; reactions are grouped by the subsystem or pathway that their identifiers have in BiGG, VMH, KEGG or MetaCyc, so a group may be only a fragment of its pathway.

1. 3-deoxy-D-arabino-heptulosonate 7-phosphate synthetase (DDPA), EC 2.5.1.54
   H2O + Phosphoenolpyruvate + D-Erythrose 4-phosphate -> Phosphate + 2-Dehydro-3-deoxy-D-arabino-heptonate 7-phosphate  (cytosol)
   Genes: G_PA14_27330

2. 3-dehydroquinate synthase (DHQS), EC 4.2.3.4
   2-Dehydro-3-deoxy-D-arabino-heptonate 7-phosphate -> Phosphate + 3-Dehydroquinate  (cytosol)
   Genes: G_PA14_66600

3. 3-dehydroquinate dehydratase, irreversible (DHQTi), EC 4.2.1.10
   3-Dehydroquinate -> H2O + 3-Dehydroshikimate  (cytosol)
   Genes: G_PA14_64090

4. Shikimate dehydrogenase (SHK3Dr), EC 1.1.1.25, 1.1.1.282
   H+ + NADPH + 3-Dehydroshikimate <-> NADP+ + Shikimate  (cytosol)
   Genes: G_PA14_00290

5. Shikimate kinase (SHKK), EC 2.7.1.71
   ATP + Shikimate -> ADP + H+ + Shikimate 5-phosphate  (cytosol)
   Genes: G_PA14_66610

6. 3-phosphoshikimate 1-carboxyvinyltransferase (PSCVT), EC 2.5.1.19
   Phosphoenolpyruvate + Shikimate 5-phosphate <-> Phosphate + 5-O-(1-Carboxyvinyl)-3-phosphoshikimate  (cytosol)
   Genes: G_PA14_23310

7. Chorismate synthase (CHORS), EC 4.2.3.5
   5-O-(1-Carboxyvinyl)-3-phosphoshikimate -> Phosphate + Chorismate  (cytosol)
   Genes: G_PA14_42760

8. Anthranilate synthase (ANS), EC 4.1.3.27
   L-Glutamine + Chorismate -> L-Glutamate + H+ + Pyruvate + Anthranilate  (cytosol)
   Genes: G_PA14_07940 and G_PA14_08340

9. Anthranilate phosphoribosyltransferase (ANPRT), EC 2.4.2.18
   5-Phospho-alpha-D-ribose 1-diphosphate + Anthranilate -> Diphosphate + N-(5-Phospho-D-ribosyl)anthranilate  (cytosol)
   Genes: G_PA14_08350

10. Phosphoribosylanthranilate isomerase (irreversible) (PRAIi), EC 5.3.1.24
   N-(5-Phospho-D-ribosyl)anthranilate -> 1-(2-Carboxyphenylamino)-1-deoxy-D-ribulose 5-phosphate  (cytosol)
   Genes: G_PA14_23850

11. Indole-3-glycerol-phosphate synthase (IGPS), EC 4.1.1.48
   H+ + 1-(2-Carboxyphenylamino)-1-deoxy-D-ribulose 5-phosphate -> H2O + CO2 + C'-(3-Indolyl)-glycerol 3-phosphate  (cytosol)
   Genes: G_PA14_08360

12. Tryptophan synthase (indoleglycerol phosphate) (TRPS1), EC 4.2.1.20
   L-Serine + C'-(3-Indolyl)-glycerol 3-phosphate -> H2O + Glyceraldehyde 3-phosphate + L-Tryptophan  (cytosol)
   Genes: G_PA14_00440 and G_PA14_00450

13. Tryptophan synthase (indoleglycerol phosphate) (TRPS3), EC 4.1.2.8, 4.2.1.20
   C'-(3-Indolyl)-glycerol 3-phosphate -> Glyceraldehyde 3-phosphate + Indole  (cytosol)
   Genes: G_PA14_00440 and G_PA14_00450

14. Tryptophan synthase (indole) (TRPS2), EC 4.2.1.122, 4.2.1.20
   L-Serine + Indole -> H2O + L-Tryptophan  (cytosol)
   Genes: G_PA14_00440 and G_PA14_00450

15. Phenylalanine transaminase (PHETA1), EC 2.6.1.1, 2.6.1.5, 2.6.1.57, 2.6.1.9
   2-Oxoglutarate + L-Phenylalanine <-> L-Glutamate + Phenylpyruvate  (cytosol)
   Genes: G_PA14_23500

16. Tyrosine transaminase (TYRTA), EC 2.6.1.1, 2.6.1.5, 2.6.1.57, 2.6.1.9
   2-Oxoglutarate + L-Tyrosine <-> L-Glutamate + 3-(4-Hydroxyphenyl)pyruvate  (cytosol)
   Genes: G_PA14_23500

17. Chorismate mutase (CHORM), EC 5.4.99.5, 4.2.1.51
   Chorismate -> Prephenate  (cytosol)
   Genes: G_PA14_23280

18. Prephenate dehydrogenase (PPND), EC 1.3.1.12, 2.5.1.19
   NAD+ + Prephenate -> NADH + CO2 + 3-(4-Hydroxyphenyl)pyruvate  (cytosol)
   Genes: G_PA14_23310

19. Prephenate dehydratase (PPNDH), EC 4.2.1.51, 4.2.1.91, 5.4.99.5
   H+ + Prephenate -> H2O + CO2 + Phenylpyruvate  (cytosol)
   Genes: G_PA14_23280